One subsystem of AGORA2 Escherichia coli KTE118, a genome-scale metabolic model of Escherichia coli KTE118, version 2.01: 5 reactions and 3 genes.

- CMP-N-acetyl-beta-neuraminate(2-) + ganglioside GM1 <-> CMP + GD1b + H+ in the cytosol. GD1b synthase, encoded by A1Y5_RS17555 or WP_000347226.1.
- N-Acetyl-D-galactosaminyl-1,4-beta-N-acetylneuraminyl-2,3-alpha-D- galactosyl-1,4-beta-D-glucosylceramide + CMP-N-acetyl-beta-neuraminate(2-) <-> CMP + GD2 + H+ in the cytosol. GD2 synthase, encoded by A1Y5_RS17555 or WP_000347226.1.
- CMP-N-acetyl-beta-neuraminate(2-) + GT1a <-> CMP + GQ1 + H+ in the cytosol. GQ1 synthase, encoded by WP_000347226.1 or A1Y5_RS17555.
- CMP-N-acetyl-beta-neuraminate(2-) + N-acetylneuraminosyl-D-galactosyl-N-acetyl-D-galactosaminyl-(N-acetylneuraminosyl)-D-galactosyl-D-glucosylceramide dianion <-> CMP + GT1b + H+ in the cytosol. GT1b synthase, encoded by WP_000347226.1 or A1Y5_RS17555.
- GT1b + H2O -> N-acetylneuraminate + GD1b in the cytosol. Sialidase, Cytosol (Neu2), encoded by WP_000871492.1.

Subsystem: O-glycan degradation